Phosphatidylethanolamine Biosynthesis PE(18:1(11Z)/18:0) (SMP0015234, PW016106)

Organism: Homo sapiens
Category: Metabolite Pathway / Metabolic

Summary:
Phosphatidylethanolamines (PE) are a class of phospholipids that incorporate a phosphoric acid headgroup into a diacylglycerol backbone. They are the second most abundant phospholipid in eukaryotic cell membranes, and contrary to phosphatidylcholine, it is concentrated with phosphatidylserine in the cell membrane's inner leaflet. In Homo sapiens, there exist two phosphatidylethanolamine biosynthesis pathways. In the visualization, all enzymes that are dark green in colour are membrane-localized. The first pathway synthesizes phosphatidylethanolamine from ethanolamine via the Kennedy pathway. First, the cytosol-localized enzyme choline/ethanolamine kinase catalyzes the conversion of choline into phosphocholine. Second, choline-phosphate cytidylyltransferase, localized to the endoplasmic reticulum membrane, catalyzes the conversion of phosphocholine to CDP-choline. Last, choline/ethanolaminephosphotransferase catalyzes phosphatidylcholine biosynthesis from CDP-choline. It requires either magnesium or manganese ions as cofactors. Phosphatidylethanolamine is also synthesized from phosphatidylserine at the mitochondrial inner membrane by phosphatidylserine decarboxylase. Phosphatidylserine, itself, is synthesized using a base-exchange reaction with phosphatidylcholine. This reaction is catalyzed by phosphatidylserine synthase which is located in the endoplasmic reticulum membrane.

Proteins:
Phosphatidylserine synthase 1 (PTDSS1, P48651); Phosphatidylserine decarboxylase proenzyme (PISD, Q9UG56); Ethanolamine-phosphate cytidylyltransferase (PCYT2, Q99447); Choline/ethanolaminephosphotransferase 1 (CEPT1, Q9Y6K0); Choline kinase alpha (CHKA, P35790)

Metabolites:
Adenosine diphosphate; Adenosine triphosphate; CDP-Ethanolamine; Carbon dioxide; Choline; Cytidine monophosphate; Cytidine triphosphate; DG(18:1(11Z)/18:0/0:0); Ethanolamine; Hydrogen Ion; L-Serine; O-Phosphoethanolamine; PC(18:1(11Z)/18:0); PE(18:1(11Z)/18:0); PS(18:1(11Z)/18:0); Pyrophosphate

Reactions and transport:
1. L-Serine + PC(18:1(11Z)/18:0) => Choline + PS(18:1(11Z)/18:0); catalysed by Phosphatidylserine synthase 1 (PTDSS1); EC 2.7.8.-
2. PS(18:1(11Z)/18:0) => Carbon dioxide + PE(18:1(11Z)/18:0); catalysed by Phosphatidylserine decarboxylase proenzyme (PISD)
3. Ethanolamine + Adenosine triphosphate => Adenosine diphosphate + Hydrogen Ion + O-Phosphoethanolamine; catalysed by Choline kinase alpha (CHKA); EC 2.7.1.82
4. Cytidine triphosphate + O-Phosphoethanolamine => CDP-Ethanolamine + Pyrophosphate; catalysed by Ethanolamine-phosphate cytidylyltransferase (PCYT2); EC 2.7.7.14
5. CDP-Ethanolamine + DG(18:1(11Z)/18:0/0:0) => Cytidine monophosphate + PE(18:1(11Z)/18:0); catalysed by Choline/ethanolaminephosphotransferase 1 (CEPT1)

Linked pathways:
Phosphatidylcholine Biosynthesis via PC(18:1(11Z)/18:0)

References:
PMID 22791820, PMID 10893425, PMID 19915674, PMID 1618328, PMID 16554811, PMID 15489334, PMID 9083101, PMID 14702039